Glycolysis / Gluconeogenesis - Burkholderia pseudomallei 1106a
KEGG pathway bpl00010
Organism: Burkholderia pseudomallei 1106a (Prokaryotes > Bacteria > Betaproteobacteria > Burkholderia)
The steps and any description are KEGG's general ones. This genome's genes are matched to them by orthology.
Only part of this genome's gene assignments is listed here.
Class: Metabolism > Carbohydrate metabolism

Glycolysis is the process of converting glucose into pyruvate and generating small amounts of ATP (energy) and NADH (reducing power). It is a central pathway that produces important precursor metabolites: six-carbon compounds of glucose-6P and fructose-6P and three-carbon compounds of glycerone-P, glyceraldehyde-3P, glycerate-3P, phosphoenolpyruvate, and pyruvate. Acetyl-CoA, another important precursor metabolite, is produced by oxidative decarboxylation of pyruvate. When the enzyme genes of this pathway are examined in completely sequenced genomes, the reaction steps of three-carbon compounds from glycerone-P to pyruvate form a conserved core module, which is found in almost all organisms and which sometimes contains operon structures in bacterial genomes. Gluconeogenesis is a synthesis pathway of glucose from noncarbohydrate precursors. It is essentially a reversal of glycolysis with minor variations of alternative paths.

Gluconeogenesis, oxaloacetate => fructose-6P (module M00003, complete in this genome)
1) Oxaloacetate => Phosphoenolpyruvate. GTP + Oxaloacetate <=> GDP + Phosphoenolpyruvate + CO2 (R00431, EC 4.1.1.32). Catalysed by phosphoenolpyruvate carboxykinase (GTP): pckG (BURPS1106A_1475). Alternatively: ITP + Oxaloacetate <=> IDP + Phosphoenolpyruvate + CO2 (R00726, EC 4.1.1.32). Catalysed by phosphoenolpyruvate carboxykinase (GTP): pckG.
2) Phosphoenolpyruvate <=> 2-Phospho-D-glycerate. 2-Phospho-D-glycerate <=> Phosphoenolpyruvate + H2O (R00658, EC 4.2.1.11). Catalysed by enolase 1/2/3: eno (BURPS1106A_2631).
3) 2-Phospho-D-glycerate <=> 3-Phospho-D-glycerate (R01518, EC 5.4.2.11). Catalysed by 2,3-bisphosphoglycerate-dependent phosphoglycerate mutase: gpmA (BURPS1106A_0497).
4) 3-Phospho-D-glycerate <=> 3-Phospho-D-glyceroyl phosphate. ATP + 3-Phospho-D-glycerate <=> ADP + 3-Phospho-D-glyceroyl phosphate (R01512, EC 2.7.2.3). Catalysed by phosphoglycerate kinase: pgk (BURPS1106A_0838).
5) 3-Phospho-D-glyceroyl phosphate <=> D-Glyceraldehyde 3-phosphate. D-Glyceraldehyde 3-phosphate + Orthophosphate + NAD+ <=> 3-Phospho-D-glyceroyl phosphate + NADH + H+ (R01061, EC 1.2.1.12). Catalysed by glyceraldehyde 3-phosphate dehydrogenase (phosphorylating): gap (BURPS1106A_3467).
6) D-Glyceraldehyde 3-phosphate <=> Glycerone phosphate (R01015, EC 5.3.1.1). Catalysed by triosephosphate isomerase (TIM): tpiA (BURPS1106A_1296).
7) Glycerone phosphate + D-Glyceraldehyde 3-phosphate <=> D-Fructose 1,6-bisphosphate. D-Fructose 1,6-bisphosphate <=> Glycerone phosphate + D-Glyceraldehyde 3-phosphate (R01068, EC 4.1.2.13). Catalysed by fructose-bisphosphate aldolase, class II: fba (BURPS1106A_0841).
8) D-Fructose 1,6-bisphosphate => D-Fructose 6-phosphate. D-Fructose 1,6-bisphosphate + H2O <=> D-Fructose 6-phosphate + Orthophosphate (R00762, EC 3.1.3.11). Catalysed by fructose-1,6-bisphosphatase I: fbp (BURPS1106A_2987).

Glycolysis (Embden-Meyerhof pathway), glucose => pyruvate (module M00001, complete in this genome)
1) alpha-D-Glucose => alpha-D-Glucose 6-phosphate. ATP + alpha-D-Glucose <=> ADP + alpha-D-Glucose 6-phosphate (R01786, EC 2.7.1.2). Catalysed by glucokinase: glk (BURPS1106A_3055).
2) alpha-D-Glucose 6-phosphate <=> D-Fructose 6-phosphate (R13199, EC 5.3.1.9). Catalysed by glucose-6-phosphate isomerase: pgi (BURPS1106A_2347).
3) D-Fructose 6-phosphate => D-Fructose 1,6-bisphosphate. Reaction R00756 or R05805.
4) D-Fructose 1,6-bisphosphate <=> Glycerone phosphate + D-Glyceraldehyde 3-phosphate. Reaction R01068 (fba), as in step 7 of module M00003.
5) Glycerone phosphate <=> D-Glyceraldehyde 3-phosphate. Reaction R01015 (tpiA), as in step 6 of module M00003.
6) D-Glyceraldehyde 3-phosphate <=> 3-Phospho-D-glyceroyl phosphate. Reaction R01061 (gap), as in step 5 of module M00003.
7) 3-Phospho-D-glyceroyl phosphate <=> 3-Phospho-D-glycerate. Reaction R01512 (pgk), as in step 4 of module M00003.
8) 3-Phospho-D-glycerate <=> 2-Phospho-D-glycerate. Reaction R01518 (gpmA), as in step 3 of module M00003.
9) 2-Phospho-D-glycerate <=> Phosphoenolpyruvate. Reaction R00658 (eno), as in step 2 of module M00003.
10) Phosphoenolpyruvate => Pyruvate. ATP + Pyruvate <=> ADP + Phosphoenolpyruvate (R00200, EC 2.7.1.40). Catalysed by pyruvate kinase: pyk (BURPS1106A_0840), pyk (BURPS1106A_A0174).

Pyruvate oxidation, pyruvate => acetyl-CoA (module M00307, complete in this genome)
1) Pyruvate + Thiamin diphosphate => 2-(alpha-Hydroxyethyl)thiamine diphosphate. Pyruvate + Thiamin diphosphate <=> 2-(alpha-Hydroxyethyl)thiamine diphosphate + CO2 (R00014, EC 1.2.4.1). Catalysed by pyruvate dehydrogenase E1 component: pdhA (BURPS1106A_2667), BURPS1106A_A2324.
2) 2-(alpha-Hydroxyethyl)thiamine diphosphate + Enzyme N6-(lipoyl)lysine <=> [Dihydrolipoyllysine-residue acetyltransferase] S-acetyldihydrolipoyllysine + Thiamin diphosphate (R03270, EC 1.2.4.1). Catalysed by pyruvate dehydrogenase E1 component: pdhA, BURPS1106A_A2324.
3) [Dihydrolipoyllysine-residue acetyltransferase] S-acetyldihydrolipoyllysine <=> Acetyl-CoA + Enzyme N6-(dihydrolipoyl)lysine. Acetyl-CoA + Enzyme N6-(dihydrolipoyl)lysine <=> CoA + [Dihydrolipoyllysine-residue acetyltransferase] S-acetyldihydrolipoyllysine (R02569, EC 2.3.1.12). Catalysed by pyruvate dehydrogenase E2 component (dihydrolipoyllysine-residue acetyltransferase): pdhB (BURPS1106A_2666).
Alternative to steps 1-3: Pyruvate => Acetyl-CoA. Pyruvate + CoA + NAD+ <=> Acetyl-CoA + CO2 + NADH + H+ (R00209, EC 1.2.1.104). Catalysed by pyruvate dehydrogenase E1 component: pdhA, BURPS1106A_A2324; dihydrolipoyl dehydrogenase: lpdA (BURPS1106A_1774), lpdA (BURPS1106A_2665), lpdA (BURPS1106A_A3064); pyruvate dehydrogenase E2 component (dihydrolipoyllysine-residue acetyltransferase): pdhB.
4) Enzyme N6-(dihydrolipoyl)lysine <=> Enzyme N6-(lipoyl)lysine. Enzyme N6-(dihydrolipoyl)lysine + NAD+ <=> Enzyme N6-(lipoyl)lysine + NADH + H+ (R07618, EC 1.8.1.4). Catalysed by dihydrolipoyl dehydrogenase: lpdA.

Further reactions
alpha-D-Glucose <=> beta-D-Glucose (R01602, EC 5.1.3.3). Catalysed by aldose 1-epimerase: BURPS1106A_3482.
beta-D-Glucose => beta-D-Glucose 6-phosphate. ATP + beta-D-Glucose <=> ADP + beta-D-Glucose 6-phosphate (R01600, EC 2.7.1.2). Catalysed by glucokinase: glk.
alpha-D-Glucose 6-phosphate <=> beta-D-Glucose 6-phosphate (R02739, EC 5.3.1.9). Catalysed by glucose-6-phosphate isomerase: pgi.
alpha-D-Glucose 6-phosphate <=> beta-D-Fructose 6-phosphate (R02740, EC 5.3.1.9). Catalysed by glucose-6-phosphate isomerase: pgi.
Pyruvate <=> Phosphoenolpyruvate. ATP + Pyruvate + H2O <=> AMP + Phosphoenolpyruvate + Orthophosphate (R00199, EC 2.7.9.2). Catalysed by pyruvate, water dikinase: ppsA (BURPS1106A_2470).
Acetate => Acetyl-CoA. ATP + Acetate + CoA <=> AMP + Diphosphate + Acetyl-CoA (R00235, EC 6.2.1.1). Catalysed by acetyl-CoA synthetase: BURPS1106A_1539, acsA (BURPS1106A_A0530), BURPS1106A_A0827.
Acetaldehyde <=> Acetate. Acetaldehyde + NAD+ + H2O <=> Acetate + NADH + H+ (R00710, EC 1.2.1.3). Catalysed by aldehyde dehydrogenase (NAD+): BURPS1106A_1083.
Acetaldehyde <=> Acetate. Acetaldehyde + NADP+ + H2O <=> Acetate + NADPH + H+ (R00711, EC 1.2.1.-). Catalysed by aldehyde dehydrogenase: eutE (BURPS1106A_4008).
Ethanol <=> Acetaldehyde. Ethanol + NADP+ <=> Acetaldehyde + NADPH + H+ (R00746, EC 1.1.1.2). Catalysed by alcohol dehydrogenase (NADP+): BURPS1106A_0187.
Ethanol <=> Acetaldehyde. Ethanol + NAD+ <=> Acetaldehyde + NADH + H+ (R00754, EC 1.1.1.1). Catalysed by alcohol dehydrogenase, propanol-preferring: BURPS1106A_A2642.
D-Glucose 1-phosphate => alpha-D-Glucose. D-Glucose 1-phosphate + H2O <=> alpha-D-Glucose + Orthophosphate (R00947, EC 3.1.3.10). Catalysed by glucose-1-phosphatase: BURPS1106A_A1918.
D-Glucose 1-phosphate <=> alpha-D-Glucose 6-phosphate (R00959, EC 5.4.2.2). Catalysed by phosphomannomutase / phosphoglucomutase: BURPS1106A_3119.

Modules complete in this genome
Glycolysis, core module involving three-carbon compounds (M00002)
Gluconeogenesis, oxaloacetate => fructose-6P (M00003)
Glycolysis (Embden-Meyerhof pathway), glucose => pyruvate (M00001)
Pyruvate oxidation, pyruvate => acetyl-CoA (M00307)
